Blood group biosynthesis in Homo sapiens
Subsystem of Generic genome-scale metabolic model of Homo sapiens (WalhoutLab/eFPA), a genome-scale metabolic model of Homo sapiens. It holds 49 reactions and 16 genes.

reaction | equation | compartment | EC | gene rule | PMID
HMR_8275 | LacCer pool + UDP-N-acetylglucosamine -> H+ + lc3Cer + UDP | Golgi apparatus | 2.4.1.206 | B3GNT5 | -
HMR_8276 | lc3Cer + UDP-galactose -> H+ + lc4Cer + UDP | Golgi apparatus | 2.4.1.- | B3GALT5 | -
HMR_8262 | GDP-L-fucose + lc4Cer -> GDP + H+ + type I H glycolipid | Golgi apparatus | 2.4.1.69 | FUT1 or FUT2 | -
HMR_8263 | type I H glycolipid + UDP-N-acetyl-D-galactosamine -> H+ + type I A glycolipid + UDP | Golgi apparatus | - | ABO | -
HMR_8264 | GDP-L-fucose + type I A glycolipid -> fucacgalfucgalacglcgalgluside heparan sulfate + GDP + H+ | Golgi apparatus | 2.4.1.65 | FUT5 or FUT6 or FUT3 | -
HMR_8267 | type I H glycolipid + UDP-galactose -> H+ + type I B glycolipid + UDP | Golgi apparatus | 2.4.1.40 | ABO | -
HMR_8268 | GDP-L-fucose + type I B glycolipid -> fucgalfucgalacglcgalgluside heparan sulfate + GDP + H+ | Golgi apparatus | 2.4.1.65 | FUT5 or FUT6 or FUT3 | -
HMR_8271: 3-Galactosyl-N-Acetylglucosaminide 4-Alpha-L-Fucosyltransferase | GDP-L-fucose + type I H glycolipid -> GDP + glycolipid + H+ | Golgi apparatus | 2.4.1.65 | FUT5 or FUT6 or FUT3 | -
FUT34g: Fucosyltransferase 3 (Galactoside 3 (4)-L-Fucosyltransferase, Lewis Blood Group Included) 1 | GDP-L-fucose + type I H glycolipid -> GDP + H+ + Leb Glycolipid | Golgi apparatus | 2.4.1.65 | FUT3 | 12424536, 12493760, 1977660
HMR_8318 | CMP-N-acetylneuraminate + lc4Cer -> acngalacglcgalgluside heparan sulfate + CMP + H+ | Golgi apparatus | 2.4.99.6 | ST3GAL4 or ST3GAL3 | -
HMR_8319 | acngalacglcgalgluside heparan sulfate + GDP-L-fucose -> GDP + H+ + IV3Neu5Ac,III4Fuc-Lc4Cer | Golgi apparatus | - | FUT3 | -
HMR_8277 | lc3Cer + UDP-galactose -> H+ + lactoneotetraosylceramide + UDP | Golgi apparatus | 2.4.1.- | B3GNT3 | -
HMR_8278 | lactoneotetraosylceramide + UDP-N-acetylglucosamine -> H+ + nLc5Cer + UDP | Golgi apparatus | 2.4.1.- | B3GNT2 | -
HMR_8279 | nLc5Cer [Golgi apparatus] + UDP-galactose [Golgi apparatus] -> H+ [Golgi apparatus] + nLc6Cer [cytosol] + UDP [Golgi apparatus] | several | 2.4.1.- | B3GNT3 | -
B3GNT312g: UDP-GlcNac:Betagal Beta-1, 3-N-Acetylglucosaminyltransferase 3, Golgi Apparatus | nLc5Cer + UDP-galactose -> H+ + nLc6Cer + UDP | Golgi apparatus | - | B3GNT3 | 10072769
HMR_8291 | GDP-L-fucose + nLc6Cer -> GDP + H+ + VI2Fuc-nLc6 | Golgi apparatus | 2.4.1.69 | FUT1 or FUT2 | -
HMR_8292 | UDP-N-acetyl-D-galactosamine + VI2Fuc-nLc6 -> acgalfucgalacglcgal14acglcgalgluside heparan sulfate + H+ + UDP | Golgi apparatus | 2.4.1.40 | ABO | -
HMR_8293 | acgalfucgalacglcgal14acglcgalgluside heparan sulfate + UDP-galactose -> galacgalfucgalacglcgal14acglcgalgluside heparan sulfate + H+ + UDP | Golgi apparatus | 2.4.1.- | B3GNT3 | -
HMR_8294 | galacgalfucgalacglcgal14acglcgalgluside heparan sulfate + GDP-L-fucose -> fucgalacgalfucgalacglcgal14acglcgalgluside heparan sulfate + GDP + H+ | Golgi apparatus | 2.4.1.69 | FUT1 or FUT2 | -
HMR_8295 | fucgalacgalfucgalacglcgal14acglcgalgluside heparan sulfate + UDP-N-acetyl-D-galactosamine -> H+ + type IIIAb + UDP | Golgi apparatus | 2.4.1.40 | ABO | -
HMR_8298 | UDP-galactose + VI2Fuc-nLc6 -> galfucgalacglcgal14acglcgalgluside heparan sulfate + H+ + UDP | Golgi apparatus | 2.4.1.40 | ABO | -
HMR_8330 | GDP-L-fucose + VI2Fuc-nLc6 -> fucfucgalacglcgal14acglcgalgluside heparan sulfate + GDP + H+ | Golgi apparatus | 2.4.1.- | FUT9 | -
HMR_8331 | fucfucgalacglcgal14acglcgalgluside heparan sulfate + GDP-L-fucose -> fucfucfucgalacglcgal14acglcgalgluside heparan sulfate + GDP + H+ | Golgi apparatus | 2.4.1.- | FUT9 | -
HMR_8305 | nLc6Cer + UDP-N-acetylglucosamine -> H+ + nLc7Cer + UDP | Golgi apparatus | - | B3GNT2 | -
HMR_8306 | nLc7Cer + UDP-galactose -> H+ + nLc8Cer + UDP | Golgi apparatus | 2.4.1.- | B3GNT3 | -
HMR_8307 | GDP-L-fucose + nLc8Cer -> fucgalacglc13galacglcgal14acglcgalgluside heparan sulfate + GDP + H+ | Golgi apparatus | 2.4.1.- | FUT9 | -
HMR_8308 | fucgalacglc13galacglcgal14acglcgalgluside heparan sulfate + GDP-L-fucose -> fucfucgalacglc13galacglcgal14acglcgalgluside heparan sulfate + GDP + H+ | Golgi apparatus | 2.4.1.- | FUT9 | -
HMR_8309 | fucfucgalacglc13galacglcgal14acglcgalgluside heparan sulfate + GDP-L-fucose -> fucfucfucgalacglc13galacglcgal14acglcgalgluside heparan sulfate + GDP + H+ | Golgi apparatus | 2.4.1.- | FUT9 | -
HMR_8316 | nLc6Cer + UDP-N-acetylglucosamine -> G00077 + H+ + UDP | Golgi apparatus | 2.4.1.150 | GCNT2 | -
HMR_8317 | G00077 [Golgi apparatus] + UDP-galactose [Golgi apparatus] -> H+ [cytosol] + iso-nLc8Cer [cytosol] + UDP [Golgi apparatus] | several | 2.4.1.- | B3GNT3 | -
B3GNT314g: UDP-GlcNac:Betagal Beta-1, 3-N-Acetylglucosaminyltransferase 3, Golgi Apparatus | G00077 + UDP-galactose -> H+ + UDP + I-Antigen | Golgi apparatus | - | B3GNT3 | 10072769
FUT18g: Galactoside 2-Alpha-L-Fucosyltransferase 1 | 2 GDP-L-fucose + I-Antigen -> fucfucgalacglcgalacglcgal14acglcgalgluside heparan sulfate + 2 GDP + 2 H+ | Golgi apparatus | 2.4.1.69 | FUT1 | 2118655
HMR_8302 | fucfucgalacglcgalacglcgal14acglcgalgluside heparan sulfate + 2 UDP-galactose -> galgalfucfucgalacglcgalacglcgal14acglcgalgluside heparan sulfate + 2 H+ + 2 UDP | Golgi apparatus | 2.4.1.40 | ABO | -
HMR_8332 | GDP-L-fucose + nLc6Cer -> GDP + H+ + V3Fuc-nLc6Cer | Golgi apparatus | 2.4.1.- | FUT9 | -
HMR_8333 | GDP-L-fucose + V3Fuc-nLc6Cer -> fucfuc132galacglcgal14acglcgalgluside heparan sulfate + GDP + H+ | Golgi apparatus | 2.4.1.- | FUT9 | -
HMR_8334 | GDP-L-fucose + nLc6Cer -> GDP + H+ + III3Fuc-nLc6Cer | Golgi apparatus | 2.4.1.- | FUT9 | -
HMR_8337 | CMP-N-acetylneuraminate + nLc6Cer -> CMP + H+ + VI3NeuAc-nLc6Cer | Golgi apparatus | 2.4.99.10 | ST3GAL6 | -
HMR_8280 | GDP-L-fucose + lactoneotetraosylceramide -> GDP + H+ + type II H glycolipid | Golgi apparatus | 2.4.1.69 | FUT1 or FUT2 | -
HMR_8281 | type II H glycolipid + UDP-galactose -> galfuc12gal14acglcgalgluside heparan sulfate + H+ + UDP | Golgi apparatus | 2.4.1.40 | ABO | -
HMR_8284 | type II H glycolipid + UDP-N-acetyl-D-galactosamine -> acgalfuc12gal14acglcgalgluside heparan sulfate + H+ + UDP | Golgi apparatus | 2.4.1.40 | ABO | -
HMR_8285 | acgalfuc12gal14acglcgalgluside heparan sulfate + UDP-galactose -> galacgalfuc12gal14acglcgalgluside heparan sulfate + H+ + UDP | Golgi apparatus | 2.4.1.- | B3GNT3 | -
HMR_8286 | galacgalfuc12gal14acglcgalgluside heparan sulfate + GDP-L-fucose -> GDP + H+ + type III H glycolipid | Golgi apparatus | 2.4.1.69 | FUT1 or FUT2 | -
HMR_8288 | type III H glycolipid + UDP-N-acetyl-D-galactosamine -> H+ + type III A glycolipid + UDP | Golgi apparatus | 2.4.1.40 | ABO | -
HMR_8287: HMR 8287 | GDP-L-fucose + type II H glycolipid -> GDP + glycolipid + H+ | Golgi apparatus | 2.4.1.- | FUT9 | -
FUT93g: Alpha- (1, 3)-Fucosyltransferase | GDP-L-fucose + type II H glycolipid -> GDP + H+ + Ley Glycolipid | Golgi apparatus | 2.4.1.152 | FUT9 | 10386598
HMR_8322 | GDP-L-fucose + lactoneotetraosylceramide -> GDP + H+ + lacto-N-fucopentaosyl-III-ceramide | Golgi apparatus | 2.4.1.- | FUT9 | -
HMR_8325 | CMP-N-acetylneuraminate + lactoneotetraosylceramide -> CMP + H+ + sialyl-3-paragloboside | Golgi apparatus | 2.4.99.10 | ST3GAL6 | -
HMR_8326 | GDP-L-fucose + sialyl-3-paragloboside -> GDP + H+ + IV3NeuAc,III3Fuc-nLc4Cer | Golgi apparatus | 2.4.1.- | FUT9 | -
HMR_8327 | CMP-N-acetylneuraminate + sialyl-3-paragloboside -> 3,8-LD1 + CMP + H+ | Golgi apparatus | 2.4.99.- | ST8SIA5 | -